One subsystem of 85963.7 (emmamglass/PATHGENN), a genome-scale metabolic model of Helicobacter pylori J99: 6 reactions and 7 genes.
The model file names no subsystems; reactions are grouped by the subsystem or pathway that their identifiers have in BiGG, VMH, KEGG or MetaCyc, so a group may be only a fragment of its pathway.
Identifiers like mdv:C5Q96_00430 are KEGG genes, often of other species, which seem to stand in for this genome's matching genes.

1. Phenylalanine Transaminase, EC 2.6.1.1, 2.6.1.5, 2.6.1.57
   L-Glutamate + Phenylpyruvate <-> 2-Oxoglutarate + L-Phenylalanine  (cytosol)
   Genes: mdv:C5Q96_00430 or hpj:jhp_0615

2. 2-hydroxy-6-ketononotrienedioate hydrolase, EC 3.7.1.-, 3.7.1.14
   2-Hydroxy-6-ketononatrienedioate + H2O -> H+ + Fumarate + Oxopent-4-enoate  (cytosol)
   Genes: crx:CRECT_1183

3. 2-oxopent-4-enoate hydratase, EC 4.2.1.80
   Oxopent-4-enoate + H2O <-> 4-Hydroxy-2-oxovalerate  (cytosol)
   Genes: ebw:BWG_0239

4. 2-Hydroxy-6-Oxonona-2,4-Diene-1,9-Dioate Succinylhydrolase, EC 3.7.1.-, 3.7.1.14
   2-Hydroxy-6-oxonona-2,4-diene-1,9-dioate + H2O -> Succinate + H+ + Oxopent-4-enoate  (cytosol)
   Genes: crx:CRECT_1183

5. 2-phenylacetamide amidohydrolase, EC 3.5.1.4
   2-Phenylacetamide + H2O + H+ <-> NH3 + PACT  (cytosol)
   Genes: vei:Veis_0353 or hpj:jhp_0279

6. Phenylacetate-Coa Ligase, EC 6.2.1.30
   PACT + ATP + CoA -> Phenylacetyl-CoA + PPi + AMP + 2 H+  (cytosol)
   Genes: dwd:DSCW_47150

Genes: mdv:C5Q96_00430, hpj:jhp_0615, ebw:BWG_0239, dwd:DSCW_47150, crx:CRECT_1183, vei:Veis_0353, hpj:jhp_0279

Subsystem: Phenylalanine metabolism